Cardiolipin Biosynthesis CL(13:0/a-15:0/i-15:0/i-24:0) (SMP0271036)

Organism: Mus musculus
Category: Metabolite Pathway / Metabolic

Summary
Cardiolipin (CL) is an important component of the inner mitochondrial membrane where it constitutes about 20% of the total lipid composition. It is essential for the optimal function of numerous enzymes that are involved in mitochondrial energy metabolism (Wikipedia). Cardiolipin biosynthesis occurs mainly in the mitochondria, but there also exists an alternative synthesis route for CDP-diacylglycerol that takes place in the endoplasmic reticulum. This second route may supplement this pathway. All membrane-localized enzymes are coloured dark green in the image. First, dihydroxyacetone phosphate (or glycerone phosphate) from glycolysis is used by the cytosolic enzyme glycerol-3-phosphate dehydrogenase [NAD(+)] to synthesize sn-glycerol 3-phosphate. Second, the mitochondrial outer membrane enzyme glycerol-3-phosphate acyltransferase esterifies an acyl-group to the sn-1 position of sn-glycerol 3-phosphate to form 1-acyl-sn-glycerol 3-phosphate (lysophosphatidic acid or LPA). Third, the enzyme 1-acyl-sn-glycerol-3-phosphate acyltransferase converts LPA into phosphatidic acid (PA or 1,2-diacyl-sn-glycerol 3-phosphate) by esterifying an acyl-group to the sn-2 position of the glycerol backbone. PA is then transferred to the inner mitochondrial membrane to continue cardiolipin synthesis. Fourth, magnesium-dependent phosphatidate cytidylyltransferase catalyzes the conversion of PA into CDP-diacylglycerol. Fifth, CDP-diacylglycerol--glycerol-3-phosphate 3-phosphatidyltransferase synthesizes phosphatidylglycerophosphate (PGP). Sixth, phosphatidylglycerophosphatase and protein-tyrosine phosphatase dephosphorylates PGP to form phosphatidylglycerol (PG). Last, cardiolipin synthase catalyzes the synthesis of cardiolipin by transferring a phosphatidyl group from a second CDP-diacylglycerol to PG. It requires a divalent metal cation cofactor.

References
PMID 3027100, PMID 3755721, PMID 3015943, PMID 1721057, PMID 16682971, PMID 16141072